Bacteroidota (hariszaf/metabolic_toy_model): Lysine biosynthesis
Organism: an organism or community that the file does not name
11 reactions and 10 genes.
The model file names no subsystems; reactions are grouped by the subsystem or pathway that their identifiers have in BiGG, VMH, KEGG or MetaCyc, so a group may be only a fragment of its pathway.

1. N6-(L-1,3-Dicarboxypropyl)-L-lysine:NADP+ oxidoreductase, EC 1.5.1.10
   H2O + NADP + Saccharopine <-> NADPH + L-Glutamate + H+ + 2-Aminoadipate 6-semialdehyde  (cytosol)
   Genes: ENSB:ubW7PWfMl7mZY73

2. LL-2,6-Diaminoheptanedioate 2-epimerase, EC 5.1.1.7
   LL-2,6-Diaminopimelate <-> meso-2,6-Diaminopimelate  (cytosol)
   Genes: ENSB:eDBgy0rSAlsPsaG

3. UDP-N-acetylmuramoyl-L-alanyl-D-glutamate:(L)-meso-2,6-diaminoheptanedioate gamma-ligase (ADP-forming), EC 6.3.2.13
   ATP + meso-2,6-Diaminopimelate + UDP-N-acetylmuramoyl-L-alanyl-D-glutamate -> ADP + Phosphate + H+ + UDP-N-acetylmuramoyl-L-alanyl-D-gamma-glutamyl-meso-2-6-diaminopimelate  (cytosol)
   Genes: ENSB:e8wuxSEFcWhcwm3

4. UDP-N-acetylmuramoyl-L-alanyl-D-glutamyl-meso-2,6-diaminoheptanedioate:D-alanyl-D-alanine ligase(ADP-forming), EC 6.3.2.10, 6.3.2.15
   ATP + Ala-Ala + UDP-N-acetylmuramoyl-L-alanyl-D-gamma-glutamyl-meso-2-6-diaminopimelate -> ADP + Phosphate + H+ + UDP-N-acetylmuramoyl-L-alanyl-D-glutamyl-6-carboxy-L-lysyl-D-alanyl- D-alanine  (cytosol)
   Genes: ENSB:6MXX0ihKVA2gu3R or ENSB:VH_UZHQt3LL6C-b

5. meso-2,6-diaminoheptanedioate carboxy-lyase (L-lysine-forming), EC 4.1.1.20
   H+ + meso-2,6-Diaminopimelate -> CO2 + L-Lysine  (cytosol)
   Genes: ENSB:MNutgmppjbvBtdV

6. L-aspartate-4-semialdehyde hydro-lyase [adding pyruvate and cyclizing; (2S,4S)-4-hydroxy-2,3,4,5-tetrahydrodipicolinate-forming], EC 4.3.3.7
   Pyruvate + L-Aspartate4-semialdehyde <-> H2O + H+ + (2S,4S)-4-Hydroxy-2,3,4,5-tetrahydrodipicolinate  (cytosol)
   Genes: ENSB:M_-JIDb9YWuZIrf or ENSB:TnFveE607Kj2L0Y

7. 2,3,4,5-tetrahydrodipicolinate:NADP+ 4-oxidoreductase
   H2O + NADP + tetrahydrodipicolinate <-> NADPH + H+ + (2S,4S)-4-Hydroxy-2,3,4,5-tetrahydrodipicolinate  (cytosol)
   Genes: ENSB:V30hLd8kj8ybH2r

8. 2,3,4,5-tetrahydrodipicolinate:NAD+ 4-oxidoreductase, EC 1.17.1.8
   H2O + NAD + tetrahydrodipicolinate <-> NADH + H+ + (2S,4S)-4-Hydroxy-2,3,4,5-tetrahydrodipicolinate  (cytosol)
   Genes: ENSB:V30hLd8kj8ybH2r

9. rxn03012, EC 3.5.99.-
   L-2-Amino-6-oxopimelate -> H2O + H+ + tetrahydrodipicolinate  (cytosol)

10. Succinyl-CoA:2,3,4,5-tetrahydropyridine-2,6-dicarboxylate N-succinyltransferase, EC 2.3.1.117
   H2O + Succinyl-CoA + tetrahydrodipicolinate -> CoA + N-Succinyl-L-2-amino-6-oxopimelate  (cytosol)
   Genes: ENSB:NOx0nVm0--qOSoy

11. 2,3,4,5-Tetrahydrodipicolinate:NADP+ oxidoreductase, EC 1.3.1.26
   NADP + tetrahydrodipicolinate <-> NADPH + H+ + Dihydrodipicolinate  (cytosol)
   Genes: ENSB:V30hLd8kj8ybH2r